Model Exported from COBRA Toolbox (esig626/Metabolic_Networks): Tryptophan metabolism
Organism: Homo sapiens
21 reactions and 22 genes.

- 2 H+ + Glutaryl-CoA mitochondria + FAD ⇌ CO2 + Crotonoyl-CoA + FADH2 in the mitochondrion. Glutaryl-CoA dehydrogenase (mitochondria) (EC 1.3.8.6, 1.3.99.7), encoded by GCDH or GCDH.
- (S)-3-Hydroxybutanoyl-CoA ⇌ H2O + Crotonoyl-CoA in the mitochondrion. 3-Hydroxybutanoyl-CoA hydro-lyase, mitochondria (EC 4.2.1.150, 4.2.1.17, 4.2.1.55), encoded by AUH or (HADHA and HADHB) or ECHS1.
- H+ + Glutaryl-CoA mitochondria + Ubiquinone-10 ⇌ CO2 + Crotonoyl-CoA + Ubiquinol-10 in the mitochondrion. Glutaryl Coenzyme A: (Acceptor) 2, 3-Oxidoreductase (Decarboxylating), encoded by GCDH.
- 2 H+ + NADH + Acetoacetyl-CoA ⇌ NAD+ + (S)-3-Hydroxybutanoyl-CoA in the mitochondrion. 3-Hydroxybutanoyl-CoA:NAD+ oxidoreductase, mitochondria (EC 1.1.1.35), encoded by HSD17B10 or HADH or (HADHA and HADHB).
- O2 + 2 H+ + NADPH + Melatn c ⇌ H2O + NADP+ + 6hoxmelatn c in the cytoplasm. Melatonin:NADP oxidoreductase, encoded by CYP2C19 or CYP1A1 or CYP1B1 or CYP1A2.
- H2O + Melatn c ⇌ 2 H+ + 6hoxmelatn c in the cytoplasm. RE2426, no gene assigned.
- O2 + L-Tryptophan ⇌ L Formylkynurenine C11H12N2O4 in the cytoplasm. L Tryptophanoxygen 2 3 oxidoreductase  decyclizing (EC 1.13.11.11, 1.13.11.52), encoded by TDO2 or IDO2 or IDO1.
- H2O + L Formylkynurenine C11H12N2O4 ⇌ H+ + Formate + L Kynurenine C10H12N2O3 in the cytoplasm. N Formyl L kynurenine amidohydrolase (EC 3.5.1.9), encoded by AFMID.
- O2 + 2 H+ + NADPH + L Kynurenine C10H12N2O3 ⇌ H2O + NADP+ + 3 Hydroxy L kynurenine C10H12N2O4 in the cytoplasm. Kynurenine 3 monooxygenase (EC 1.14.13.9), encoded by KMO.
- 2-Oxoglutarate + 3 Hydroxy L kynurenine C10H12N2O4 ⇌ L-Glutamate + 4-(2-Amino-3-hydroxyphenyl)-2,4-dioxobutanoate in the cytoplasm. 3-Hydroxy-L-kynurenine:2-oxoglutarate aminotransferase (EC 2.6.1.7), encoded by AADAT or KYAT1 or AADAT.
- H2O + Xanthurenic acid ⇌ 4-(2-Amino-3-hydroxyphenyl)-2,4-dioxobutanoate in the cytoplasm. Spontaneous reaction, no gene assigned.
- 2-Oxoglutarate + L Kynurenine C10H12N2O3 ⇌ L-Glutamate + 4-(2-Aminophenyl)-2,4-dioxobutanoate in the cytoplasm. L-Kynurenine:2-oxoglutarate aminotransferase (EC 2.6.1.7), encoded by AADAT or KYAT1 or AADAT.
- 4-(2-Aminophenyl)-2,4-dioxobutanoate ⇌ H2O + 4-Hydroxy-2-quinolinecarboxylic acid in the cytoplasm. 4-(2-Aminophenyl)-2,4-dioxobutanoate dehydratase, no gene assigned.
- 2-Oxoglutarate + L Kynurenine C10H12N2O3 ⇌ H2O + L-Glutamate + 4-Hydroxy-2-quinolinecarboxylic acid in the cytoplasm. Kynurenine-Oxoglutarate Transaminase, encoded by KYAT1.
- 2-Oxoglutarate + 3 Hydroxy L kynurenine C10H12N2O4 ⇌ H2O + L-Glutamate + Xanthurenic acid in the cytoplasm. Kynurenine-Oxoglutarate Transaminase, encoded by KYAT1.
- H2O + 3 Hydroxy L kynurenine C10H12N2O4 ⇌ H+ + 3 Hydroxyanthranilate C7H7NO3 + L-Alanine in the cytoplasm. 3 Hydroxy L kynurenine hydrolase (EC 3.7.1.3), encoded by KYNU.
- O2 + 3 Hydroxyanthranilate C7H7NO3 ⇌ 2 Amino 3 carboxymuconate semialdehyde C7H6NO5 in the cytoplasm. 3 hydroxyanthranilate 3 4 dioxygenase (EC 1.13.11.6), encoded by HAAO.
- H+ + 2 Amino 3 carboxymuconate semialdehyde C7H6NO5 ⇌ CO2 + 2-Aminomuconate 6-semialdehyde in the cytoplasm. Picolinic acid decarboxylase (EC 4.1.1.45), encoded by ACMSD.
- H2O + NAD+ + 2-Aminomuconate 6-semialdehyde ⇌ 3 H+ + NADH + 2-Aminomuconate in the cytoplasm. r0645, no gene assigned.
- H2O + 2 H+ + NADPH + 2-Aminomuconate ⇌ Ammonium + NADP+ + 2 Oxoadipate C6H6O5 in the cytoplasm. 2-aminomuconate reductase (EC 1.5.1.-), no gene assigned.
- 2-Oxoglutarate [mitochondrion] + 2 Oxoadipate C6H6O5 [cytoplasm] ⇌ 2-Oxoglutarate [cytoplasm] + 2 Oxoadipate C6H6O5 [mitochondrion]. 2-oxoadipate shuttle (cytosol/mitochondria), encoded by SLC25A21.

Genes: SLC25A21, HAAO, AADAT, KYAT1, AUH, HADHA, HADHB, ECHS1, AFMID, GCDH, HSD17B10, HADH, KYNU, KMO, CYP2C19, CYP1A1, CYP1B1, CYP1A2, ACMSD, TDO2, IDO2, IDO1